Gut microbiome atlas model msp_0223: Glycolysis / Gluconeogenesis
Organism: [Clostridium] sp. L2-50 (metagenomic species pangenome msp_0223)
21 reactions.
The model file names no subsystems; reactions are grouped by the subsystem or pathway that their identifiers have in BiGG, VMH, KEGG or MetaCyc, so a group may be only a fragment of its pathway.

- ATP + CoA + Acetate + H+ -> PPi + AMP + Acetyl-CoA in the cytosol. Acetate:CoA ligase (AMP-forming) (EC 6.2.1.1), no gene assigned.
- Acetyl-CoA + Dihydrolipoamide <-> CoA + S-Acetyldihydrolipoamide in the cytosol. acetyl-CoA:enzyme N6-(dihydrolipoyl)lysine S-acetyltransferase (EC 2.3.1.12), no gene assigned.
- ATP + Oxaloacetate + H+ -> ADP + CO2 + Phosphoenolpyruvate in the cytosol. ATP:oxaloacetate carboxy-lyase (transphosphorylating) (EC 4.1.1.49), no gene assigned.
- ADP + Phosphoenolpyruvate -> ATP + Pyruvate in the cytosol. ATP:pyruvate O2-phosphotransferase (EC 2.7.1.40), no gene assigned.
- Pyruvate + TPP + H+ -> CO2 + 2-Hydroxyethyl-ThPP in the cytosol. pyruvate:thiamin diphosphate acetaldehydetransferase (EC 1.2.4.1, 2.2.1.6, 4.1.1.1), no gene assigned.
- NADH + Pyruvate + H+ -> NAD + L-Lactate in the cytosol. (S)-Lactate:NAD+ oxidoreductase (EC 1.1.1.27), no gene assigned.
- CoA + Pyruvate + 2 Oxidizedferredoxin -> CO2 + Acetyl-CoA + 2 H+ + 2 Reducedferredoxin in the cytosol. pyruvate:ferredoxin 2-oxidoreductase (CoA-acetylating) (EC 1.2.7.1), no gene assigned.
- 2-Phospho-D-glycerate <-> H2O + Phosphoenolpyruvate in the cytosol. 2-Phospho-D-glycerate hydro-lyase (EC 4.2.1.11), no gene assigned.
- NAD + Ethanol <-> NADH + H+ + Acetaldehyde in the cytosol. Ethanol:NAD+ oxidoreductase (EC 1.1.1.1, 1.1.1.71), no gene assigned.
- Glucose-1-phosphate <-> D-glucose-6-phosphate in the cytosol. alpha-D-Glucose 1-phosphate 1,6-phosphomutase (EC 5.4.2.2, 5.4.2.5), no gene assigned.
- D-glucose-6-phosphate <-> beta-D-Glucose 6-phosphate in the cytosol. alpha-D-Glucose 6-phosphate ketol-isomerase (EC 5.1.3.15, 5.3.1.9), no gene assigned.
- beta-D-Glucose 6-phosphate <-> D-fructose-6-phosphate in the cytosol. beta-D-Glucose 6-phosphate ketol-isomerase (EC 5.3.1.9), no gene assigned.
- Glyceraldehyde3-phosphate <-> Glycerone-phosphate in the cytosol. D-Glyceraldehyde-3-phosphate ketol-isomerase (EC 5.3.1.1), no gene assigned.
- NAD + Phosphate + Glyceraldehyde3-phosphate <-> NADH + 1,3-Bisphospho-D-glycerate in the cytosol. D-Glyceraldehyde-3-phosphate:NAD+ oxidoreductase(phosphorylating) (EC 1.2.1.12, 1.2.1.13, 1.2.1.59), no gene assigned.
- ADP + 1,3-Bisphospho-D-glycerate -> ATP + H+ + 3-Phosphoglycerate in the cytosol. ATP:3-phospho-D-glycerate 1-phosphotransferase (EC 2.7.2.3), no gene assigned.
- 2-Phospho-D-glycerate <-> 3-Phosphoglycerate in the cytosol. 2-Phospho-D-glycerate 2,3-phosphomutase (EC 5.4.2.1, 5.4.2.4), no gene assigned.
- D-Glucose <-> beta-D-Glucose in the cytosol. alpha-D-Glucose 1-epimerase (EC 5.1.3.3), no gene assigned.
- ATP + beta-D-Glucose -> ADP + beta-D-Glucose 6-phosphate in the cytosol. ATP:D-glucose 6-phosphotransferase (EC 2.7.1.1, 2.7.1.2), no gene assigned.
- H2O + Arbutin-6P -> Quinol + beta-D-Glucose 6-phosphate in the cytosol. Arbutin 6-phosphate glucohydrolase (EC 3.2.1.86), no gene assigned.
- H2O + Salicin-6P -> beta-D-Glucose 6-phosphate + Saligenin in the cytosol. Salicin 6-phosphate glucohydrolase (EC 3.2.1.86), no gene assigned.
- D-Glucose + H+ + Protein N-pros-phosphohistidine -> D-glucose-6-phosphate + Protein histidine in the cytosol. Protein-N(pai)-phosphohistidine:sugar N(pai)-phosphotransferase (EC 2.7.1.69), no gene assigned.